AGORA2 Escherichia coli H299: Fatty acid synthesis
Organism: Escherichia coli H299
133 reactions and 14 genes.

1. 10-methyl-trans-undec-2-enoyl-ACPNAD+ oxidoreductase (A-specific) (EAR10M11x), EC 1.3.1.9
   10-methyl-trans-undec-2-enoyl-ACP + proton + Nicotinamide adenine dinucleotide - reduced -> 10-methyl-undecanoyl-ACP + Nicotinamide adenine dinucleotide  (cytosol)
   Genes: ECOG_RS15340

2. 10-methyl-undecanoyl-ACPmalonyl-[acyl-carrier-protein] C-acyltransferase (decarboxylating) (3OAS10M11), EC 2.3.1.41
   10-methyl-undecanoyl-ACP + proton + Malonyl-[acyl-carrier protein] -> 12-methyl-3-oxo-tridecanoyl-ACP + acyl carrier protein + Carbon dioxide  (cytosol)
   Genes: ECOG_RS16200 and ECOG_RS16220

3. 12-methyl-3-oxo-tridecanoyl-ACPNADP+ oxidoreductase (3OAR12M13), EC 1.1.1.100
   12-methyl-3-oxo-tridecanoyl-ACP + proton + Nicotinamide adenine dinucleotide phosphate - reduced <-> 12-methyl-3-hydroxy-tridecanoyl-ACP + Nicotinamide adenine dinucleotide phosphate  (cytosol)
   Genes: ECOG_RS16210 or ECOG_RS22495

4. Fatty-acyl-ACP synthase (n-C14:0ACP), reversed (FAS140ACPrev)
   acyl carrier protein + Carbon dioxide + Water + Myristoyl-ACP (n-C14:0ACP) + 2 Nicotinamide adenine dinucleotide phosphate -> Dodecanoyl-ACP (n-C12:0ACP) + 3 proton + Malonyl-[acyl-carrier protein] + 2 Nicotinamide adenine dinucleotide phosphate - reduced  (cytosol)

5. 3-oxoacyl-[acyl-carrier-protein] synthase (n-C14:0) (3OAS140), EC 2.3.1.41
   Dodecanoyl-ACP (n-C12:0ACP) + proton + Malonyl-[acyl-carrier protein] -> 3-Oxotetradecanoyl-[acyl-carrier protein] + acyl carrier protein + Carbon dioxide  (cytosol)
   Genes: (ECOG_RS16220 and ECOG_RS16200) or ECOG_RS09735

6. 3-oxoacyl-[acyl-carrier-protein] reductase (n-C14:0) (3OAR140), EC 1.1.1.100
   3-Oxotetradecanoyl-[acyl-carrier protein] + proton + Nicotinamide adenine dinucleotide phosphate - reduced <-> (R)-3-Hydroxytetradecanoyl-[acyl-carrier protein] + Nicotinamide adenine dinucleotide phosphate  (cytosol)
   Genes: ECOG_RS22495 or ECOG_RS16210

7. 3-hydroxyacyl-[acyl-carrier-protein] dehydratase (n-C14:0) (3HAD140), EC 4.2.1.59
   (R)-3-Hydroxytetradecanoyl-[acyl-carrier protein] -> Water + trans-Tetradec-2-enoyl-[acyl-carrier protein]  (cytosol)

8. enoyl-[acyl-carrier-protein] reductase (NADH) (n-C14:0) (EAR140x), EC 1.3.1.9
   proton + Nicotinamide adenine dinucleotide - reduced + trans-Tetradec-2-enoyl-[acyl-carrier protein] -> Myristoyl-ACP (n-C14:0ACP) + Nicotinamide adenine dinucleotide  (cytosol)
   Genes: ECOG_RS15340

9. 3-oxoacyl-[acyl-carrier-protein] synthase (n-C16:0) (3OAS160), EC 2.3.1.41
   proton + Malonyl-[acyl-carrier protein] + Myristoyl-ACP (n-C14:0ACP) -> 3-Oxohexadecanoyl-[acyl-carrier protein] + acyl carrier protein + Carbon dioxide  (cytosol)
   Genes: (ECOG_RS16220 and ECOG_RS16200) or ECOG_RS09735

10. 3-oxoacyl-[acyl-carrier-protein] reductase (n-C16:0) (3OAR160), EC 1.1.1.100
   3-Oxohexadecanoyl-[acyl-carrier protein] + proton + Nicotinamide adenine dinucleotide phosphate - reduced <-> R-3-hydroxypalmitoyl-[acyl-carrier protein] + Nicotinamide adenine dinucleotide phosphate  (cytosol)
   Genes: ECOG_RS22495 or ECOG_RS16210

11. 3-hydroxyacyl-[acyl-carrier-protein] dehydratase (n-C16:0) (3HAD160), EC 4.2.1.59
   R-3-hydroxypalmitoyl-[acyl-carrier protein] -> Water + trans-Hexadec-2-enoyl-[acyl-carrier protein]  (cytosol)

12. enoyl-[acyl-carrier-protein] reductase (NADH) (n-C16:0) (EAR160x), EC 1.3.1.9
   proton + Nicotinamide adenine dinucleotide - reduced + trans-Hexadec-2-enoyl-[acyl-carrier protein] -> Nicotinamide adenine dinucleotide + Palmitoyl-ACP (n-C16:0ACP)  (cytosol)
   Genes: ECOG_RS15340

13. 3-oxoacyl-[acyl-carrier-protein] synthase (n-C18:0) (3OAS180), EC 2.3.1.41
   proton + Malonyl-[acyl-carrier protein] + Palmitoyl-ACP (n-C16:0ACP) -> 3-Oxooctadecanoyl-[acyl-carrier protein] + acyl carrier protein + Carbon dioxide  (cytosol)
   Genes: ECOG_RS16220 and ECOG_RS16200

14. 3-oxoacyl-[acyl-carrier-protein] reductase (n-C18:0) (3OAR180), EC 1.1.1.100
   3-Oxooctadecanoyl-[acyl-carrier protein] + proton + Nicotinamide adenine dinucleotide phosphate - reduced <-> (R)-3-Hydroxyoctadecanoyl-[acyl-carrier protein] + Nicotinamide adenine dinucleotide phosphate  (cytosol)
   Genes: ECOG_RS22495 or ECOG_RS16210

15. 3-hydroxyacyl-[acyl-carrier-protein] dehydratase (n-C18:0) (3HAD180), EC 4.2.1.59
   (R)-3-Hydroxyoctadecanoyl-[acyl-carrier protein] -> Water + trans-octadec-2-enoyl-[acyl-carrier protein]  (cytosol)

16. enoyl-[acyl-carrier-protein] reductase (NADH) (n-C18:0) (EAR180x), EC 1.3.1.9
   proton + Nicotinamide adenine dinucleotide - reduced + trans-octadec-2-enoyl-[acyl-carrier protein] -> Nicotinamide adenine dinucleotide + Octadecanoyl-ACP (n-C18:0ACP)  (cytosol)
   Genes: ECOG_RS15340

17. 3-oxoacyl-[acyl-carrier-protein] synthase (n-C10:0) (3OAS100), EC 2.3.1.41
   proton + Malonyl-[acyl-carrier protein] + Octanoyl-ACP (n-C8:0ACP) -> 3-Oxodecanoyl-[acyl-carrier protein] + acyl carrier protein + Carbon dioxide  (cytosol)
   Genes: (ECOG_RS16200 and ECOG_RS16220) or ECOG_RS09735

18. 3-oxoacyl-[acyl-carrier-protein] reductase (n-C10:0) (3OAR100), EC 1.1.1.100
   3-Oxodecanoyl-[acyl-carrier protein] + proton + Nicotinamide adenine dinucleotide phosphate - reduced <-> (R)-3-Hydroxydecanoyl-[acyl-carrier protein] + Nicotinamide adenine dinucleotide phosphate  (cytosol)
   Genes: ECOG_RS22495 or ECOG_RS16210

19. 3-hydroxyacyl-[acyl-carrier-protein] dehydratase (n-C10:0) (3HAD100), EC 4.2.1.59
   (R)-3-Hydroxydecanoyl-[acyl-carrier protein] -> Water + trans-Dec-2-enoyl-[acyl-carrier protein]  (cytosol)

20. enoyl-[acyl-carrier-protein] reductase (NADH) (n-C10:0) (EAR100x), EC 1.3.1.9
   proton + Nicotinamide adenine dinucleotide - reduced + trans-Dec-2-enoyl-[acyl-carrier protein] -> Decanoyl-ACP (n-C10:0ACP) + Nicotinamide adenine dinucleotide  (cytosol)
   Genes: ECOG_RS15340

21. 3-oxoacyl-[acyl-carrier-protein] synthase (n-C12:0) (3OAS120), EC 2.3.1.41
   Decanoyl-ACP (n-C10:0ACP) + proton + Malonyl-[acyl-carrier protein] -> 3-Oxododecanoyl-[acyl-carrier protein] + acyl carrier protein + Carbon dioxide  (cytosol)
   Genes: (ECOG_RS16220 and ECOG_RS16200) or ECOG_RS09735

22. 3-oxoacyl-[acyl-carrier-protein] reductase (n-C12:0) (3OAR120), EC 1.1.1.100
   3-Oxododecanoyl-[acyl-carrier protein] + proton + Nicotinamide adenine dinucleotide phosphate - reduced <-> (R)-3-Hydroxydodecanoyl-[acyl-carrier protein] + Nicotinamide adenine dinucleotide phosphate  (cytosol)
   Genes: ECOG_RS22495 or ECOG_RS16210

23. 3-hydroxyacyl-[acyl-carrier-protein] dehydratase (n-C12:0) (3HAD120), EC 4.2.1.59
   (R)-3-Hydroxydodecanoyl-[acyl-carrier protein] -> Water + trans-Dodec-2-enoyl-[acyl-carrier protein]  (cytosol)

24. enoyl-[acyl-carrier-protein] reductase (NADH) (n-C12:0) (EAR120x), EC 1.3.1.9
   proton + Nicotinamide adenine dinucleotide - reduced + trans-Dodec-2-enoyl-[acyl-carrier protein] -> Dodecanoyl-ACP (n-C12:0ACP) + Nicotinamide adenine dinucleotide  (cytosol)
   Genes: ECOG_RS15340

25. 10-methyl-dodecanoyl-ACPmalonyl-[acyl-carrier-protein] C-acyltransferase (decarboxylating) (3OAS10M12), EC 2.3.1.41
   10-methyl-dodecanoyl-ACP + proton + Malonyl-[acyl-carrier protein] -> 12-methyl-3-oxo-tetra-decanoyl-ACP + acyl carrier protein + Carbon dioxide  (cytosol)
   Genes: ECOG_RS16220 and ECOG_RS16200

26. 12-methyl-3-oxo-tetra-decanoyl-ACPNADP+ oxidoreductase (3OAR12M14), EC 1.1.1.100
   12-methyl-3-oxo-tetra-decanoyl-ACP + proton + Nicotinamide adenine dinucleotide phosphate - reduced <-> 12-methyl-3-hydroxy-tetra-decanoyl-ACP + Nicotinamide adenine dinucleotide phosphate  (cytosol)
   Genes: ECOG_RS16210 or ECOG_RS22495

27. 12-methyl-3-hydroxy-tetra-decanoyl-ACP hydro-lyase (3HAD12M14), EC 4.2.1.59
   12-methyl-3-hydroxy-tetra-decanoyl-ACP -> 12-methyl-trans-tetra-dec-2-enoyl-ACP + Water  (cytosol)

28. 12-methyl-trans-tetra-dec-2-enoyl-ACPNAD+ oxidoreductase (A-specific) (EAR12M14x), EC 1.3.1.9
   12-methyl-trans-tetra-dec-2-enoyl-ACP + proton + Nicotinamide adenine dinucleotide - reduced -> 12-methyl-tetra-decanoyl-ACP + Nicotinamide adenine dinucleotide  (cytosol)
   Genes: ECOG_RS15340

29. 12-methyl-tetra-decanoyl-ACPmalonyl-[acyl-carrier-protein] C-acyltransferase (decarboxylating) (3OAS12M14), EC 2.3.1.41
   12-methyl-tetra-decanoyl-ACP + proton + Malonyl-[acyl-carrier protein] -> 14-methyl-3-oxo-hexa-decanoyl-ACP + acyl carrier protein + Carbon dioxide  (cytosol)
   Genes: ECOG_RS16200 and ECOG_RS16220

30. 14-methyl-3-oxo-hexa-decanoyl-ACPNADP+ oxidoreductase (3OAR14M16), EC 1.1.1.100
   14-methyl-3-oxo-hexa-decanoyl-ACP + proton + Nicotinamide adenine dinucleotide phosphate - reduced <-> 14-methyl-3-hydroxy-hexa-decanoyl-ACP + Nicotinamide adenine dinucleotide phosphate  (cytosol)
   Genes: ECOG_RS22495 or ECOG_RS16210

31. 14-methyl-3-hydroxy-hexa-decanoyl-ACP hydro-lyase (3HAD14M16), EC 4.2.1.59
   14-methyl-3-hydroxy-hexa-decanoyl-ACP -> 14-methyl-trans-hexa-dec-2-enoyl-ACP + Water  (cytosol)

32. 14-methyl-trans-hexa-dec-2-enoyl-ACPNAD+ oxidoreductase (A-specific) (EAR14M16x), EC 1.3.1.9
   14-methyl-trans-hexa-dec-2-enoyl-ACP + proton + Nicotinamide adenine dinucleotide - reduced -> 14-methyl-hexa-decanoyl-ACP + Nicotinamide adenine dinucleotide  (cytosol)
   Genes: ECOG_RS15340

33. 11-methyl-dodecanoyl-ACPmalonyl-[acyl-carrier-protein] C-acyltransferase (decarboxylating) (3OAS11M12), EC 2.3.1.41
   11-methyl-dodecanoyl-ACP + proton + Malonyl-[acyl-carrier protein] -> 13-methyl-3-oxo-tetra-decanoyl-ACP + acyl carrier protein + Carbon dioxide  (cytosol)
   Genes: ECOG_RS16220 and ECOG_RS16200

34. 13-methyl-3-oxo-tetra-decanoyl-ACPNADP+ oxidoreductase (3OAR13M14), EC 1.1.1.100
   13-methyl-3-oxo-tetra-decanoyl-ACP + proton + Nicotinamide adenine dinucleotide phosphate - reduced <-> 13-methyl-3-hydroxy-tetra-decanoyl-ACP + Nicotinamide adenine dinucleotide phosphate  (cytosol)
   Genes: ECOG_RS22495 or ECOG_RS16210

35. 13-methyl-3-hydroxy-tetra-decanoyl-ACP hydro-lyase (3HAD13M14), EC 4.2.1.59
   13-methyl-3-hydroxy-tetra-decanoyl-ACP -> 13-methyl-trans-tetra-dec-2-enoyl-ACP + Water  (cytosol)

36. 13-methyl-trans-tetra-dec-2-enoyl-ACPNAD+ oxidoreductase (A-specific) (EAR13M14x), EC 1.3.1.9
   13-methyl-trans-tetra-dec-2-enoyl-ACP + proton + Nicotinamide adenine dinucleotide - reduced -> 13-methyl-tetra-decanoyl-ACP + Nicotinamide adenine dinucleotide  (cytosol)
   Genes: ECOG_RS15340

37. 13-methyl-tetra-decanoyl-ACPmalonyl-[acyl-carrier-protein] C-acyltransferase (decarboxylating) (3OAS13M14), EC 2.3.1.41
   13-methyl-tetra-decanoyl-ACP + proton + Malonyl-[acyl-carrier protein] -> 15-methyl-3-oxo-hexa-decanoyl-ACP + acyl carrier protein + Carbon dioxide  (cytosol)
   Genes: ECOG_RS16200 and ECOG_RS16220

38. 15-methyl-3-oxo-hexa-decanoyl-ACPNADP+ oxidoreductase (3OAR15M16), EC 1.1.1.100
   15-methyl-3-oxo-hexa-decanoyl-ACP + proton + Nicotinamide adenine dinucleotide phosphate - reduced <-> 15-methyl-3-hydroxy-hexa-decanoyl-ACP + Nicotinamide adenine dinucleotide phosphate  (cytosol)
   Genes: ECOG_RS22495 or ECOG_RS16210

39. 15-methyl-3-hydroxy-hexa-decanoyl-ACP hydro-lyase (3HAD15M16), EC 4.2.1.59
   15-methyl-3-hydroxy-hexa-decanoyl-ACP -> 15-methyl-trans-hexa-dec-2-enoyl-ACP + Water  (cytosol)

40. 15-methyl-trans-hexa-dec-2-enoyl-ACPNAD+ oxidoreductase (A-specific) (EAR15M16x), EC 1.3.1.9
   15-methyl-trans-hexa-dec-2-enoyl-ACP + proton + Nicotinamide adenine dinucleotide - reduced -> 15-methyl-hexa-decanoyl-ACP + Nicotinamide adenine dinucleotide  (cytosol)
   Genes: ECOG_RS15340

41. 12-methyl-tridecanoyl-ACPmalonyl-[acyl-carrier-protein] C-acyltransferase (decarboxylating) (3OAS12M13), EC 2.3.1.41
   12-methyl-tridecanoyl-ACP + proton + Malonyl-[acyl-carrier protein] -> 14-methyl-3-oxo-pentadecanoyl-ACP + acyl carrier protein + Carbon dioxide  (cytosol)
   Genes: ECOG_RS16200 and ECOG_RS16220

42. 14-methyl-3-oxo-pentadecanoyl-ACPNADP+ oxidoreductase (3OAR14M15), EC 1.1.1.100
   14-methyl-3-oxo-pentadecanoyl-ACP + proton + Nicotinamide adenine dinucleotide phosphate - reduced <-> 14-methyl-3-hydroxy-pentadecanoyl-ACP + Nicotinamide adenine dinucleotide phosphate  (cytosol)
   Genes: ECOG_RS16210 or ECOG_RS22495

43. 2-methylpropionyl-ACPmalonyl-[acyl-carrier-protein] C-acyltransferase (decarboxylating) (3OAS2M3), EC 2.3.1.41
   2-methylpropionyl-ACP,isobutyryl-ACP + proton + Malonyl-[acyl-carrier protein] -> 4-methyl-3-oxo-pentanoyl-ACP + acyl carrier protein + Carbon dioxide  (cytosol)
   Genes: ECOG_RS16200 and ECOG_RS16220

44. 4-methyl-3-oxo-pentanoyl-ACPNADP+ oxidoreductase (3OAR4M5), EC 1.1.1.100
   4-methyl-3-oxo-pentanoyl-ACP + proton + Nicotinamide adenine dinucleotide phosphate - reduced <-> 4-methyl-3-hydroxy-pentanoyl-ACP + Nicotinamide adenine dinucleotide phosphate  (cytosol)
   Genes: ECOG_RS22495 or ECOG_RS16210

45. 3-methylbutanoyl-ACPmalonyl-[acyl-carrier-protein] C-acyltransferase (decarboxylating) (3OAS3M4), EC 2.3.1.41
   3-methylbutanoyl-ACP,isovaleryl-ACP + proton + Malonyl-[acyl-carrier protein] -> 5-methyl-3-oxo-hexanoyl-ACP + acyl carrier protein + Carbon dioxide  (cytosol)
   Genes: ECOG_RS16220 and ECOG_RS16200

46. 5-methyl-3-oxo-hexanoyl-ACPNADP+ oxidoreductase (3OAR5M6), EC 1.1.1.100
   5-methyl-3-oxo-hexanoyl-ACP + proton + Nicotinamide adenine dinucleotide phosphate - reduced <-> 5-methyl-3-hydroxy-hexanoyl-ACP + Nicotinamide adenine dinucleotide phosphate  (cytosol)
   Genes: ECOG_RS16210 or ECOG_RS22495

47. 5-methyl-3-hydroxy-hexanoyl-ACP hydro-lyase (3HAD5M6), EC 4.2.1.59
   5-methyl-3-hydroxy-hexanoyl-ACP -> 5-methyl-trans-hex-2-enoyl-ACP + Water  (cytosol)

48. 5-methyl-trans-hex-2-enoyl-ACPNAD+ oxidoreductase (A-specific) (EAR5M6x), EC 1.3.1.9
   5-methyl-trans-hex-2-enoyl-ACP + proton + Nicotinamide adenine dinucleotide - reduced -> 5-methyl-hexanoyl-ACP + Nicotinamide adenine dinucleotide  (cytosol)
   Genes: ECOG_RS15340

49. 5-methyl-hexanoyl-ACPmalonyl-[acyl-carrier-protein] C-acyltransferase (decarboxylating) (3OAS5M6), EC 2.3.1.41
   5-methyl-hexanoyl-ACP + proton + Malonyl-[acyl-carrier protein] -> 7-methyl-3-oxo-octanoyl-ACP + acyl carrier protein + Carbon dioxide  (cytosol)
   Genes: ECOG_RS16200 and ECOG_RS16220

50. 7-methyl-3-oxo-octanoyl-ACPNADP+ oxidoreductase (3OAR7M8), EC 1.1.1.100
   7-methyl-3-oxo-octanoyl-ACP + proton + Nicotinamide adenine dinucleotide phosphate - reduced <-> 7-methyl-3-hydroxy-octanoyl-ACP + Nicotinamide adenine dinucleotide phosphate  (cytosol)
   Genes: ECOG_RS16210 or ECOG_RS22495

51. 7-methyl-3-hydroxy-octanoyl-ACP hydro-lyase (3HAD7M8), EC 4.2.1.59
   7-methyl-3-hydroxy-octanoyl-ACP -> 7-methyl-trans-oct-2-enoyl-ACP + Water  (cytosol)

52. 7-methyl-trans-oct-2-enoyl-ACPNAD+ oxidoreductase (A-specific) (EAR7M8x), EC 1.3.1.9
   7-methyl-trans-oct-2-enoyl-ACP + proton + Nicotinamide adenine dinucleotide - reduced -> 7-methyl-octanoyl-ACP + Nicotinamide adenine dinucleotide  (cytosol)
   Genes: ECOG_RS15340

53. 7-methyl-octanoyl-ACPmalonyl-[acyl-carrier-protein] C-acyltransferase (decarboxylating) (3OAS7M8), EC 2.3.1.41
   7-methyl-octanoyl-ACP + proton + Malonyl-[acyl-carrier protein] -> 9-methyl-3-oxo-decanoyl-ACP + acyl carrier protein + Carbon dioxide  (cytosol)
   Genes: ECOG_RS16220 and ECOG_RS16200

54. 9-methyl-3-oxo-decanoyl-ACPNADP+ oxidoreductase (3OAR9M10), EC 1.1.1.100
   9-methyl-3-oxo-decanoyl-ACP + proton + Nicotinamide adenine dinucleotide phosphate - reduced <-> 9-methyl-3-hydroxy-decanoyl-ACP + Nicotinamide adenine dinucleotide phosphate  (cytosol)
   Genes: ECOG_RS16210 or ECOG_RS22495

55. 9-methyl-3-hydroxy-decanoyl-ACP hydro-lyase (3HAD9M10), EC 4.2.1.59
   9-methyl-3-hydroxy-decanoyl-ACP -> 9-methyl-trans-dec-2-enoyl-ACP + Water  (cytosol)

56. 9-methyl-trans-dec-2-enoyl-ACPNAD+ oxidoreductase (A-specific) (EAR9M10x), EC 1.3.1.9
   9-methyl-trans-dec-2-enoyl-ACP + proton + Nicotinamide adenine dinucleotide - reduced -> 9-methyl-decanoyl-ACP + Nicotinamide adenine dinucleotide  (cytosol)
   Genes: ECOG_RS15340

57. 9-methyl-decanoyl-ACPmalonyl-[acyl-carrier-protein] C-acyltransferase (decarboxylating) (3OAS9M10), EC 2.3.1.41
   9-methyl-decanoyl-ACP + proton + Malonyl-[acyl-carrier protein] -> 11-methyl-3-oxo-dodecanoyl-ACP + acyl carrier protein + Carbon dioxide  (cytosol)
   Genes: ECOG_RS16200 and ECOG_RS16220

58. 11-methyl-3-oxo-dodecanoyl-ACPNADP+ oxidoreductase (3OAR11M12), EC 1.1.1.100
   11-methyl-3-oxo-dodecanoyl-ACP + proton + Nicotinamide adenine dinucleotide phosphate - reduced <-> 11-methyl-3-hydroxy-dodecanoyl-ACP + Nicotinamide adenine dinucleotide phosphate  (cytosol)
   Genes: ECOG_RS16210 or ECOG_RS22495

59. 11-methyl-3-hydroxy-dodecanoyl-ACP hydro-lyase (3HAD11M12), EC 4.2.1.59
   11-methyl-3-hydroxy-dodecanoyl-ACP -> 11-methyl-trans-dodec-2-enoyl-ACP + Water  (cytosol)

60. 11-methyl-trans-dodec-2-enoyl-ACPNAD+ oxidoreductase (A-specific) (EAR11M12x), EC 1.3.1.9
   11-methyl-trans-dodec-2-enoyl-ACP + proton + Nicotinamide adenine dinucleotide - reduced -> 11-methyl-dodecanoyl-ACP + Nicotinamide adenine dinucleotide  (cytosol)
   Genes: ECOG_RS15340

61. 4-methyl-3-oxo-hexanoyl-ACPmalonyl-[acyl-carrier-protein] C-acyltransferase (decarboxylating) (3OAS4M3O6), EC 2.3.1.41
   2-methylbutanoyl-ACP,2-methylbutyryl-ACP + proton + Malonyl-[acyl-carrier protein] -> 4-methyl-3-oxo-hexanoyl-ACP + acyl carrier protein + Carbon dioxide  (cytosol)
   Genes: ECOG_RS16220 and ECOG_RS16200

62. 4-methyl-3-oxo-hexanoyl-ACPNADP+ oxidoreductase (3OAR4M6), EC 1.1.1.100
   4-methyl-3-oxo-hexanoyl-ACP + proton + Nicotinamide adenine dinucleotide phosphate - reduced <-> 4-methyl-3-hydroxy-hexanoyl-ACP + Nicotinamide adenine dinucleotide phosphate  (cytosol)
   Genes: ECOG_RS16210 or ECOG_RS22495

63. 4-methyl-3-hydroxy-hexanoyl-ACP hydro-lyase (3HAD4M6), EC 4.2.1.59
   4-methyl-3-hydroxy-hexanoyl-ACP -> 4-methyl-trans-hex-2-enoyl-ACP + Water  (cytosol)

64. 4-methyl-trans-hex-2-enoyl-ACPNAD+ oxidoreductase (A-specific) (EAR4M6x), EC 1.3.1.9
   4-methyl-trans-hex-2-enoyl-ACP + proton + Nicotinamide adenine dinucleotide - reduced -> 4-methyl-hexanoyl-ACP + Nicotinamide adenine dinucleotide  (cytosol)
   Genes: ECOG_RS15340

65. 4-methyl-hexanoyl-ACPmalonyl-[acyl-carrier-protein] C-acyltransferase (decarboxylating) (3OAS4M6), EC 2.3.1.41
   4-methyl-hexanoyl-ACP + proton + Malonyl-[acyl-carrier protein] -> 6-methyl-3-oxo-octanoyl-ACP + acyl carrier protein + Carbon dioxide  (cytosol)
   Genes: ECOG_RS16200 and ECOG_RS16220

66. 6-methyl-3-oxo-octanoyl-ACPNADP+ oxidoreductase (3OAR6M8), EC 1.1.1.100
   6-methyl-3-oxo-octanoyl-ACP + proton + Nicotinamide adenine dinucleotide phosphate - reduced <-> 6-methyl-3-hydroxy-octanoyl-ACP + Nicotinamide adenine dinucleotide phosphate  (cytosol)
   Genes: ECOG_RS22495 or ECOG_RS16210

67. 6-methyl-3-hydroxy-octanoyl-ACP hydro-lyase (3HAD6M8), EC 4.2.1.59
   6-methyl-3-hydroxy-octanoyl-ACP -> 6-methyl-trans-oct-2-enoyl-ACP + Water  (cytosol)

68. 6-methyl-trans-oct-2-enoyl-ACPNAD+ oxidoreductase (A-specific) (EAR6M8x), EC 1.3.1.9
   6-methyl-trans-oct-2-enoyl-ACP + proton + Nicotinamide adenine dinucleotide - reduced -> 6-methyl-octanoyl-ACP + Nicotinamide adenine dinucleotide  (cytosol)
   Genes: ECOG_RS15340

69. 6-methyl-octanoyl-ACPmalonyl-[acyl-carrier-protein] C-acyltransferase (decarboxylating) (3OAS6M8), EC 2.3.1.41
   6-methyl-octanoyl-ACP + proton + Malonyl-[acyl-carrier protein] -> 8-methyl-3-oxo-decanoyl-ACP + acyl carrier protein + Carbon dioxide  (cytosol)
   Genes: ECOG_RS16200 and ECOG_RS16220

70. 8-methyl-3-oxo-decanoyl-ACPNADP+ oxidoreductase (3OAR8M10), EC 1.1.1.100
   8-methyl-3-oxo-decanoyl-ACP + proton + Nicotinamide adenine dinucleotide phosphate - reduced <-> 8-methyl-3-hydroxy-decanoyl-ACP + Nicotinamide adenine dinucleotide phosphate  (cytosol)
   Genes: ECOG_RS22495 or ECOG_RS16210

71. 8-methyl-3-hydroxy-decanoyl-ACP hydro-lyase (3HAD8M10), EC 4.2.1.59
   8-methyl-3-hydroxy-decanoyl-ACP -> 8-methyl-trans-dec-2-enoyl-ACP + Water  (cytosol)

72. 8-methyl-trans-dec-2-enoyl-ACPNAD+ oxidoreductase (A-specific) (EAR8M10x), EC 1.3.1.9
   8-methyl-trans-dec-2-enoyl-ACP + proton + Nicotinamide adenine dinucleotide - reduced -> 8-methyl-decanoyl-ACP + Nicotinamide adenine dinucleotide  (cytosol)
   Genes: ECOG_RS15340

73. 8-methyl-decanoyl-ACPmalonyl-[acyl-carrier-protein] C-acyltransferase (decarboxylating) (3OAS8M10), EC 2.3.1.41
   8-methyl-decanoyl-ACP + proton + Malonyl-[acyl-carrier protein] -> 10-methyl-3-oxo-dodecanoyl-ACP + acyl carrier protein + Carbon dioxide  (cytosol)
   Genes: ECOG_RS16200 and ECOG_RS16220

74. 10-methyl-3-oxo-dodecanoyl-ACPNADP+ oxidoreductase (3OAR10M12), EC 1.1.1.100
   10-methyl-3-oxo-dodecanoyl-ACP + proton + Nicotinamide adenine dinucleotide phosphate - reduced <-> 10-methyl-3-hydroxy-dodecanoyl-ACP + Nicotinamide adenine dinucleotide phosphate  (cytosol)
   Genes: ECOG_RS16210 or ECOG_RS22495

75. 10-methyl-3-hydroxy-dodecanoyl-ACP hydro-lyase (3HAD10M12), EC 4.2.1.59
   10-methyl-3-hydroxy-dodecanoyl-ACP -> 10-methyl-trans-dodec-2-enoyl-ACP + Water  (cytosol)

76. 10-methyl-trans-dodec-2-enoyl-ACPNAD+ oxidoreductase (A-specific) (EAR10M12x), EC 1.3.1.9
   10-methyl-trans-dodec-2-enoyl-ACP + proton + Nicotinamide adenine dinucleotide - reduced -> 10-methyl-dodecanoyl-ACP + Nicotinamide adenine dinucleotide  (cytosol)
   Genes: ECOG_RS15340

77. 4-methyl-pentanoyl-ACPmalonyl-[acyl-carrier-protein] C-acyltransferase (decarboxylating) (3OAS4M5), EC 2.3.1.41
   4-methyl-pentanoyl-ACP + proton + Malonyl-[acyl-carrier protein] -> 6-methyl-3-oxo-heptanoyl-ACP + acyl carrier protein + Carbon dioxide  (cytosol)
   Genes: ECOG_RS16220 and ECOG_RS16200

78. 6-methyl-3-oxo-heptanoyl-ACPNADP+ oxidoreductase (3OAR6M7), EC 1.1.1.100
   6-methyl-3-oxo-heptanoyl-ACP + proton + Nicotinamide adenine dinucleotide phosphate - reduced <-> 6-methyl-3-hydroxy-heptanoyl-ACP + Nicotinamide adenine dinucleotide phosphate  (cytosol)
   Genes: ECOG_RS16210 or ECOG_RS22495

79. 3-oxoacyl-[acyl-carrier-protein] synthase (n-C6:0) (3OAS60), EC 2.3.1.41
   Butyryl-ACP (n-C4:0ACP) + proton + Malonyl-[acyl-carrier protein] -> 3-Oxohexanoyl-[acyl-carrier protein] + acyl carrier protein + Carbon dioxide  (cytosol)
   Genes: (ECOG_RS16220 and ECOG_RS16200) or ECOG_RS09735

80. 3-oxoacyl-[acyl-carrier-protein] reductase (n-C6:0) (3OAR60), EC 1.1.1.100
   3-Oxohexanoyl-[acyl-carrier protein] + proton + Nicotinamide adenine dinucleotide phosphate - reduced <-> (R)-3-Hydroxyhexanoyl-[acyl-carrier protein] + Nicotinamide adenine dinucleotide phosphate  (cytosol)
   Genes: ECOG_RS16210 or ECOG_RS22495

81. 3-hydroxyacyl-[acyl-carrier-protein] dehydratase (n-C6:0) (3HAD60), EC 4.2.1.59
   (R)-3-Hydroxyhexanoyl-[acyl-carrier protein] -> Water + trans-Hex-2-enoyl-[acyl-carrier protein]  (cytosol)

82. enoyl-[acyl-carrier-protein] reductase (NADH) (n-C6:0) (EAR60x), EC 1.3.1.9
   proton + Nicotinamide adenine dinucleotide - reduced + trans-Hex-2-enoyl-[acyl-carrier protein] -> Hexanoyl-ACP (n-C6:0ACP) + Nicotinamide adenine dinucleotide  (cytosol)
   Genes: ECOG_RS15340

83. 3-oxoacyl-[acyl-carrier-protein] synthase (n-C8:0) (3OAS80), EC 2.3.1.41
   proton + Hexanoyl-ACP (n-C6:0ACP) + Malonyl-[acyl-carrier protein] -> 3-Oxooctanoyl-[acyl-carrier protein] + acyl carrier protein + Carbon dioxide  (cytosol)
   Genes: (ECOG_RS16220 and ECOG_RS16200) or ECOG_RS09735

84. 3-oxoacyl-[acyl-carrier-protein] reductase (n-C8:0) (3OAR80), EC 1.1.1.100
   3-Oxooctanoyl-[acyl-carrier protein] + proton + Nicotinamide adenine dinucleotide phosphate - reduced <-> (R)-3-Hydroxyoctanoyl-[acyl-carrier protein] + Nicotinamide adenine dinucleotide phosphate  (cytosol)
   Genes: ECOG_RS22495 or ECOG_RS16210

85. 3-hydroxyacyl-[acyl-carrier-protein] dehydratase (n-C8:0) (3HAD80), EC 4.2.1.59
   (R)-3-Hydroxyoctanoyl-[acyl-carrier protein] -> Water + trans-Oct-2-enoyl-[acyl-carrier protein]  (cytosol)

86. enoyl-[acyl-carrier-protein] reductase (NADH) (n-C8:0) (EAR80x), EC 1.3.1.9
   proton + Nicotinamide adenine dinucleotide - reduced + trans-Oct-2-enoyl-[acyl-carrier protein] -> Nicotinamide adenine dinucleotide + Octanoyl-ACP (n-C8:0ACP)  (cytosol)
   Genes: ECOG_RS15340

87. 6-methyl-heptanoyl-ACPmalonyl-[acyl-carrier-protein] C-acyltransferase (decarboxylating) (3OAS6M7), EC 2.3.1.41
   6-methyl-heptanoyl-ACP + proton + Malonyl-[acyl-carrier protein] -> 8-methyl-3-oxo-nonanoyl-ACP + acyl carrier protein + Carbon dioxide  (cytosol)
   Genes: ECOG_RS16220 and ECOG_RS16200

88. 8-methyl-3-oxo-nonanoyl-ACPNADP+ oxidoreductase (3OAR8M9), EC 1.1.1.100
   8-methyl-3-oxo-nonanoyl-ACP + proton + Nicotinamide adenine dinucleotide phosphate - reduced <-> 8-methyl-3-hydroxy-nonanoyl-ACP + Nicotinamide adenine dinucleotide phosphate  (cytosol)
   Genes: ECOG_RS16210 or ECOG_RS22495

89. 8-methyl-nonanoyl-ACPmalonyl-[acyl-carrier-protein] C-acyltransferase (decarboxylating) (3OAS8M9), EC 2.3.1.41
   8-methyl-nonanoyl-ACP + proton + Malonyl-[acyl-carrier protein] -> 10-methyl-3-oxo-undecanoyl-ACP + acyl carrier protein + Carbon dioxide  (cytosol)
   Genes: ECOG_RS16200 and ECOG_RS16220

90. 10-methyl-3-oxo-undecanoyl-ACPNADP+ oxidoreductase (3OAR10M11), EC 1.1.1.100
   10-methyl-3-oxo-undecanoyl-ACP + proton + Nicotinamide adenine dinucleotide phosphate - reduced <-> 10-methyl-3-hydroxy-undecanoyl-ACP + Nicotinamide adenine dinucleotide phosphate  (cytosol)
   Genes: ECOG_RS22495 or ECOG_RS16210

91. beta-ketoacyl-ACP synthase (KAS14), EC 2.3.1.41
   Acetyl-ACP + proton + Malonyl-[acyl-carrier protein] -> acyl carrier protein + Acetoacetyl-ACP + Carbon dioxide  (cytosol)
   Genes: (ECOG_RS16220 and ECOG_RS16200) or ECOG_RS09735

92. 3-oxoacyl-[acyl-carrier-protein] reductase (n-C4:0) (3OAR40), EC 1.1.1.100
   Acetoacetyl-ACP + proton + Nicotinamide adenine dinucleotide phosphate - reduced <-> (3R)-3-Hydroxyacyl-[acyl-carrier protein] + Nicotinamide adenine dinucleotide phosphate  (cytosol)
   Genes: ECOG_RS16210 or ECOG_RS22495

93. 3-hydroxyacyl-[acyl-carrier-protein] dehydratase (n-C4:0) (3HAD40), EC 4.2.1.59
   (3R)-3-Hydroxyacyl-[acyl-carrier protein] -> But-2-enoyl-[acyl-carrier protein] + Water  (cytosol)

94. enoyl-[acyl-carrier-protein] reductase (NADH) (n-C4:0) (EAR40x), EC 1.3.1.9
   But-2-enoyl-[acyl-carrier protein] + proton + Nicotinamide adenine dinucleotide - reduced -> Butyryl-ACP (n-C4:0ACP) + Nicotinamide adenine dinucleotide  (cytosol)
   Genes: ECOG_RS15340

95. 12-methyl-trans-tridec-2-enoyl-ACPNAD+ oxidoreductase (A-specific) (EAR12M13x), EC 1.3.1.9
   12-methyl-trans-tridec-2-enoyl-ACP + proton + Nicotinamide adenine dinucleotide - reduced -> 12-methyl-tridecanoyl-ACP + Nicotinamide adenine dinucleotide  (cytosol)
   Genes: ECOG_RS15340

96. 14-methyl-trans-pentadec-2-enoyl-ACPNAD+ oxidoreductase (A-specific) (EAR14M15x), EC 1.3.1.9
   14-methyl-trans-pentadec-2-enoyl-ACP + proton + Nicotinamide adenine dinucleotide - reduced -> 14-methyl-pentadecanoyl-ACP + Nicotinamide adenine dinucleotide  (cytosol)
   Genes: ECOG_RS15340

97. 4-methyl-trans-pent-2-enoyl-ACPNAD+ oxidoreductase (A-specific) (EAR4M5x), EC 1.3.1.9
   4-methyl-trans-pent-2-enoyl-ACP + proton + Nicotinamide adenine dinucleotide - reduced -> 4-methyl-pentanoyl-ACP + Nicotinamide adenine dinucleotide  (cytosol)
   Genes: ECOG_RS15340

98. 6-methyl-trans-hept-2-enoyl-ACPNAD+ oxidoreductase (A-specific) (EAR6M7x), EC 1.3.1.9
   6-methyl-trans-hept-2-enoyl-ACP + proton + Nicotinamide adenine dinucleotide - reduced -> 6-methyl-heptanoyl-ACP + Nicotinamide adenine dinucleotide  (cytosol)
   Genes: ECOG_RS15340

99. 8-methyl-trans-non-2-enoyl-ACPNAD+ oxidoreductase (A-specific) (EAR8M9x), EC 1.3.1.9
   8-methyl-trans-non-2-enoyl-ACP + proton + Nicotinamide adenine dinucleotide - reduced -> 8-methyl-nonanoyl-ACP + Nicotinamide adenine dinucleotide  (cytosol)
   Genes: ECOG_RS15340

100. 3-hydroxyacyl-CoA dehydratase (3-hydroxyisobutyryl-CoA) (ECOAH12), EC 4.2.1.17
   2-Methylprop-2-enoyl-CoA + Water -> (S)-3-Hydroxyisobutyryl-CoA  (cytosol)
   Genes: ECOG_RS09650 or ECOG_RS02055

101. 3-hydroxyacyl-CoA ((R)-3-hydroxybutanoyl-CoA) (ECOAH1R), EC 4.2.1.55
   (R)-3-hydroxybutanoyl-CoA(4-) <-> crotonoyl-CoA(4-) + Water  (cytosol)
   Genes: ECOG_RS22505

102. 3-hydroxyacyl-CoA dehydratase (3-hydroxybutanoyl-CoA) (ECOAH1), EC 4.2.1.17
   (S)-3-hydroxybutanoyl-CoA(4-) <-> crotonoyl-CoA(4-) + Water  (cytosol)
   Genes: ECOG_RS02055 or ECOG_RS09650

103. 2-Methylprop-2-enoyl-CoA (2-Methylbut-2-enoyl-CoA) (ECOAH9), EC 4.2.1.17
   2-methylcrotonoyl-CoA(4-) + Water <-> (2S,3S)-3-hydroxy-2-methylbutanoyl-CoA(4-)  (cytosol)
   Genes: ECOG_RS09650 or ECOG_RS02055

104. 3-hydroxyacyl-CoA dehydrogenase (2-Methylacetoacetyl-CoA) (HACD9), EC 1.1.1.35
   (2S,3S)-3-hydroxy-2-methylbutanoyl-CoA(4-) + Nicotinamide adenine dinucleotide <-> 2-methylacetoacetyl-CoA(4-) + proton + Nicotinamide adenine dinucleotide - reduced  (cytosol)
   Genes: ((ECOG_RS09650 or ECOG_RS02055) and unknown gene) or (ECOG_RS09650 or ECOG_RS02055)

105. Fatty-Acid- Coenzyme A Ligase (Tetradecanoate) (FACOAL140i), EC 6.2.1.3
   ATP + Coenzyme A + tetradecanoate (n-C14:0) -> AMP + Diphosphate + Tetradecanoyl-CoA (n-C14:0CoA)  (cytosol)
   Genes: ECOG_RS12945 or WP_000210736.1

106. C160 Fatty Acid Activation (FACOAL160i), EC 6.2.1.3
   ATP + Coenzyme A + Hexadecanoate (n-C16:0) -> AMP + Palmitoyl-CoA (n-C16:0CoA) + Diphosphate  (cytosol)
   Genes: WP_000210736.1 or ECOG_RS12945

107. Fatty-Acid- Coenzyme A Ligase (Hexadecenoate) (FACOAL161)
   ATP + Coenzyme A + Hexadecenoate (n-C16:1) <-> AMP + Hexadecenoyl-CoA (n-C16:1CoA) + Diphosphate  (cytosol)
   Genes: ECOG_RS12945 or WP_000210736.1

108. C180 Fatty Acid Activation (FACOAL180i), EC 6.2.1.3
   ATP + Coenzyme A + octadecanoate (n-C18:0) -> AMP + Diphosphate + Stearoyl-CoA (n-C18:0CoA)  (cytosol)
   Genes: WP_000210736.1 or ECOG_RS12945

109. C181 Fatty Acid Activation (FACOAL181i), EC 6.2.1.3
   ATP + Coenzyme A + octadecenoate (n-C18:1) -> AMP + Octadecenoyl-CoA (n-C18:1CoA) + Diphosphate  (cytosol)
   Genes: WP_000210736.1 or ECOG_RS12945

110. fatty-acid--CoA ligase (ANTEISO15) (FACOALAI15), EC 6.2.1.3
   ATP + Coenzyme A + Fatty acid (Anteiso-C15:0) <-> fa4coa,Anteiso-C15:0 CoA Anteisopentadecanoyl-CoA + AMP + Diphosphate  (cytosol)
   Genes: ECOG_RS12945 or WP_000210736.1

111. fatty-acid--CoA ligase (ANTEISO17) (FACOALAI17), EC 6.2.1.3
   ATP + Coenzyme A + Fatty acid (Anteiso-C17:0) <-> fa12coa,Anteiso-C17:0 CoA Anteisoheptadecanoyl-CoA + AMP + Diphosphate  (cytosol)
   Genes: ECOG_RS12945 or WP_000210736.1

112. fatty-acid--CoA ligase (ISO14) (FACOALI14), EC 6.2.1.3
   ATP + Coenzyme A + Fatty acid (Iso-C14:0) <-> AMP + fa1coa,Iso-C14:0 CoA Isotetradecanoyl-CoA + Diphosphate  (cytosol)
   Genes: ECOG_RS12945 or WP_000210736.1

113. fatty-acid--CoA ligase (ISO15) (FACOALI15), EC 6.2.1.3
   ATP + Coenzyme A + Fatty acid (Iso-C15:0) <-> AMP + fa3coa,Iso-C15:0 CoA Isopentadecanoyl-CoA + Diphosphate  (cytosol)
   Genes: WP_000210736.1 or ECOG_RS12945

114. fatty-acid--CoA ligase (ISO16) (FACOALI16), EC 6.2.1.3
   ATP + Coenzyme A + Fatty acid (iso-C16:0) <-> AMP + fa6coa,Iso-C16:0 CoA Isohexadecanoyl-CoA + Diphosphate  (cytosol)
   Genes: WP_000210736.1 or ECOG_RS12945

115. fatty-acid--CoA ligase (ISO17) (FACOALI17), EC 6.2.1.3
   ATP + Coenzyme A + Fatty acid (Iso-C17:0) <-> AMP + fa11coa, Iso-C17:0 CoA Isoheptadecanoyl-CoA + Diphosphate  (cytosol)
   Genes: WP_000210736.1 or ECOG_RS12945

116. 3-hydroxyacyl-CoA dehydrogenase (acetoacetyl-CoA) (HACD1), EC 1.1.1.35
   Acetoacetyl-CoA + proton + Nicotinamide adenine dinucleotide - reduced <-> (S)-3-hydroxybutanoyl-CoA(4-) + Nicotinamide adenine dinucleotide  (cytosol)
   Genes: ((ECOG_RS02055 or ECOG_RS09650) and unknown gene) or (ECOG_RS09650 or ECOG_RS02055)

117. 3-hydroxyacyl-CoA dehydrogenase (3-oxohexanoyl-CoA) (HACD2), EC 1.1.1.35
   3-Oxohexanoyl-CoA + proton + Nicotinamide adenine dinucleotide - reduced <-> (S)-3-Hydroxyhexanoyl-CoA + Nicotinamide adenine dinucleotide  (cytosol)
   Genes: (unknown gene and (ECOG_RS09650 or ECOG_RS02055)) or (ECOG_RS09650 or ECOG_RS02055)

118. 3-hydroxyacyl-CoA dehydrogenase (3-oxooctanoyl-CoA) (HACD3), EC 1.1.1.35
   3-Oxooctanoyl-CoA + proton + Nicotinamide adenine dinucleotide - reduced <-> (S)-3-Hydroxyoctanoyl-CoA + Nicotinamide adenine dinucleotide  (cytosol)
   Genes: ((ECOG_RS09650 or ECOG_RS02055) and unknown gene) or (ECOG_RS09650 or ECOG_RS02055)

119. 3-hydroxyacyl-CoA dehydratase (3-hydroxyoctanoyl-CoA) (ECOAH3), EC 4.2.1.17
   (S)-3-Hydroxyoctanoyl-CoA <-> Water + trans-Oct-2-enoyl-CoA  (cytosol)
   Genes: ECOG_RS09650 or ECOG_RS02055

120. 3-hydroxyacyl-CoA dehydrogenase (3-oxodecanoyl-CoA) (HACD4), EC 1.1.1.35
   3-Oxodecanoyl-CoA + proton + Nicotinamide adenine dinucleotide - reduced <-> (S)-3-Hydroxydecanoyl-CoA + Nicotinamide adenine dinucleotide  (cytosol)
   Genes: (unknown gene and (ECOG_RS02055 or ECOG_RS09650)) or (ECOG_RS09650 or ECOG_RS02055)

121. 3-hydroxyacyl-CoA dehydratase (3-hydroxydecanoyl-CoA) (ECOAH4), EC 4.2.1.17
   (S)-3-Hydroxydecanoyl-CoA <-> trans-Dec-2-enoyl-CoA + Water  (cytosol)
   Genes: ECOG_RS09650 or ECOG_RS02055

122. 3-hydroxyacyl-CoA dehydrogenase (3-oxododecanoyl-CoA) (HACD5), EC 1.1.1.35
   3-Oxododecanoyl-CoA + proton + Nicotinamide adenine dinucleotide - reduced <-> (S)-3-Hydroxydodecanoyl-CoA + Nicotinamide adenine dinucleotide  (cytosol)
   Genes: ((ECOG_RS09650 or ECOG_RS02055) and unknown gene) or (ECOG_RS02055 or ECOG_RS09650)

123. 3-hydroxyacyl-CoA dehydratase (3-hydroxydodecanoyl-CoA) (ECOAH5), EC 4.2.1.17
   (S)-3-Hydroxydodecanoyl-CoA <-> trans-Dodec-2-enoyl-CoA + Water  (cytosol)
   Genes: ECOG_RS02055 or ECOG_RS09650

124. 3-hydroxyacyl-CoA dehydrogenase (3-oxotetradecanoyl-CoA) (HACD6), EC 1.1.1.35
   3-Oxotetradecanoyl-CoA + proton + Nicotinamide adenine dinucleotide - reduced <-> (S)-3-Hydroxytetradecanoyl-CoA + Nicotinamide adenine dinucleotide  (cytosol)
   Genes: ((ECOG_RS02055 or ECOG_RS09650) and unknown gene) or (ECOG_RS02055 or ECOG_RS09650)

125. 3-hydroxyacyl-CoA dehydratase (3-hydroxytetradecanoyl-CoA) (ECOAH6), EC 4.2.1.17
   (S)-3-Hydroxytetradecanoyl-CoA <-> Water + trans-Tetradec-2-enoyl-CoA  (cytosol)
   Genes: ECOG_RS02055 or ECOG_RS09650

126. 3-hydroxyacyl-CoA dehydrogenase (3-oxohexadecanoyl-CoA) (HACD7), EC 1.1.1.35
   3-oxopalmitoyl-CoA(4-) + proton + Nicotinamide adenine dinucleotide - reduced <-> (S)-3-Hydroxyhexadecanoyl-CoA + Nicotinamide adenine dinucleotide  (cytosol)
   Genes: (unknown gene and (ECOG_RS02055 or ECOG_RS09650)) or (ECOG_RS02055 or ECOG_RS09650)

127. 3-hydroxyacyl-CoA dehydratase (3-hydroxyhexadecanoyl-CoA) (ECOAH7), EC 4.2.1.17
   (S)-3-Hydroxyhexadecanoyl-CoA <-> Water + trans-Hexadec-2-enoyl-CoA  (cytosol)
   Genes: ECOG_RS09650 or ECOG_RS02055

128. 3-hydroxyadipyl-CoA dehydrogenase (NADH) (HADPCOADH3), EC 1.1.1.35
   (3S)-3-Hydroxyadipyl-CoA + Nicotinamide adenine dinucleotide -> proton + Nicotinamide adenine dinucleotide - reduced + 3-Oxoadipyl-CoA  (cytosol)
   Genes: (unknown gene and (ECOG_RS02055 or ECOG_RS09650)) or (ECOG_RS09650 or ECOG_RS02055)

129. Palmitoyl Coenzyme A Hydrolase (RE0578C)
   docosanoylcoa + Water <-> Coenzyme A + Behenic acid + proton  (cytosol)
   Genes: ECOG_RS20070 or ECOG_RS10525 or WP_000419035.1

130. Palmitoyl Coenzyme A Hydrolase (RE0579C), EC 3.1.2.2
   Water + tetracosanoyl-CoA (n-C24:0CoA) <-> Coenzyme A + proton + lignocerate  (cytosol)
   Genes: WP_000419035.1 or ECOG_RS20070 or ECOG_RS10525

131. RE3237 (RE3237C)
   Water + nervonyl coenzyme A <-> Coenzyme A + proton + nervonate  (cytosol)
   Genes: WP_000419035.1 or ECOG_RS20070 or ECOG_RS10525

132. RE3238 (RE3238C)
   11-cis-eicosenoyl-CoA + Water <-> Eicosenoic acid + Coenzyme A + proton  (cytosol)
   Genes: ECOG_RS20070 or ECOG_RS10525 or WP_000419035.1

133. RE3239 (RE3239C)
   cis-13-docosenoyl-CoA + Water <-> Coenzyme A + docosenoic acid (C22:1) + proton  (cytosol)
   Genes: WP_000419035.1 or ECOG_RS20070 or ECOG_RS10525